Pathway: ABC transporters - Streptococcus pneumoniae D39 (virulent serotype 2)
KEGG pathway spd02010
Organism: Streptococcus pneumoniae D39 (virulent serotype 2) (Prokaryotes > Bacteria > Bacilli > Streptococcus)
Projected from a reference pathway through KEGG orthologs, so not all of it need apply to this organism.
Class: Environmental Information Processing > Membrane transport

The ATP-binding cassette (ABC) transporters form one of the largest known protein families, and are widespread in bacteria, archaea, and eukaryotes. They couple ATP hydrolysis to active transport of a wide variety of substrates such as ions, sugars, lipids, sterols, peptides, proteins, and drugs. The structure of a prokaryotic ABC transporter usually consists of three components; typically two integral membrane proteins each having six transmembrane segments, two peripheral proteins that bind and hydrolyze ATP, and a periplasmic (or lipoprotein) substrate-binding protein. Many of the genes for the three components form operons as in fact observed in many bacterial and archaeal genomes. On the other hand, in a typical eukaryotic ABC transporter, the membrane spanning protein and the ATP-binding protein are fused, forming a multi-domain protein with the membrane-spanning domain (MSD) and the nucleotide-binding domain (NBD).

Interactions and regulation (reference wiring, genes placed by orthology)
- Key: -> activation, -| inhibition, => induced expression, =| repressed expression, --- binding, -+- dissociation, ..> indirect effect, -/- lost interaction, ... state change.
- Orthophosphate is linked to the complex of pstB/SPD_1228 [pstB]/SPD_1229 [pstB] + pstA/SPD_1230 [pstA] + pstC/SPD_1231 [pstC] + pstS/SPD_1232 [pstS] (relation type not given)
- L-Glutamine is linked to the complex of SPD_1099 [glnQ] + SPD_1098 [glnH] (relation type not given)
- L-Aspartate/L-Glutamate/L-Glutamine is linked to the complex of SPD_0530 [peb1A] + SPD_0529 [peb1B]/SPD_0528 [peb1B] (relation type not given)
- Spermidine/Putrescine is linked to the complex of potA + potH + potC + potD (relation type not given)
- Fe3+ is linked to the complex of SPD_0225 [afuC]/SPD_1608 [afuC] + SPD_0223 [afuB]/SPD_0224 [afuB]/SPD_1607 [afuB] + SPD_1609 [afuA] (relation type not given)
- L-Cystine is linked to the complex of SPD_1289 [tcyC] + SPD_1290 [tcyB] + SPD_0150 [tcyA] (relation type not given)
- L-Arginine/L-Lysine/L-Histidine is linked to the complex of SPD_1226 [artP] + SPD_0719 [artQ] + SPD_0720 [artR] (relation type not given)
- Maltose/Maltodextrin is linked to SPD_1409 [msmX] (relation type not given)
- Betaine/Choline/L-Proline is linked to the complex of proV + proWX (relation type not given)
- Galactose oligosaccharide/Cyclomaltodextrin/Maltodextrin is linked to the complex of SPD_1409 [msmX] + malD + malC + malX (relation type not given)
- L-Lysine is linked to the complex of SPD_0411 [lysY] + SPD_0412 [lysX1] (relation type not given)
- L-Valine/L-Leucine/L-Isoleucine is linked to the complex of livF + livG + livM + livH + livJ (relation type not given)
- Bacitracin is linked to the complex of SPD_0804 [braD] + SPD_0805 [braE] (relation type not given)
- Melibiose/Raffinose/Isomaltotriose is linked to the complex of SPD_1409 [msmX] + rafG + rafF + rafE (relation type not given)
- Mannitol/D-Sorbitol is linked to SPD_1409 [msmX] (relation type not given)
- D-Methionine is linked to the complex of SPD_0153 [metN] + SPD_0154 [metI] + SPD_0151 [metQ] (relation type not given)
- Sucrose/Maltose/alpha,alpha-Trehalose is linked to SPD_1409 [msmX] (relation type not given)
- Aldotetraouronic acid is linked to the complex of SPD_0089 [lplC] + SPD_0088 [lplB] + SPD_0090 [lplA] (relation type not given)
- Oligopeptide is linked to the complex of amiF + amiE + amiD + amiC + aliB/amiA (relation type not given)
- Cellobiose is linked to SPD_1409 [msmX] (relation type not given)
- alpha-1,5-L-Arabinobiose/alpha-1,5-L-Arabinotriose/alpha-1,5-L-Arabinotetraose is linked to SPD_1409 [msmX] (relation type not given)
- Chitobiose is linked to SPD_1409 [msmX] (relation type not given)
- Coelichelin/Fe-enterobactin is linked to the complex of SPD_0915 [fagD] + SPD_0916 [fepD] + SPD_0918 [fepC] + SPD_0917 [fepG] (relation type not given)
- D-Glucose/D-Mannose is linked to SPD_1409 [msmX] (relation type not given)
- Adenosine/Inosine/Uridine is linked to the complex of SPD_0739 [bmpA] + SPD_0742 [nupC] + SPD_0740 [nupA] + SPD_0741 [nupB] (relation type not given)
- Zinc cation is linked to the complex of adcC + adcB + lmb/adcA (relation type not given)
- Manganese/Zinc cation is linked to the complex of psaB + psaC + SPD_1463 [psaA] (relation type not given)
- Biotin is linked to SPD_0684 [bioY] (relation type not given)
- Biotin is linked to the complex of SPD_0435 [ecfT] group (SPD_0435 [ecfT], SPD_2046 [ecfT], SPD_0627 [ecfT], SPD_1266 [ecfT]) + cbiO2 + SPD_0684 [bioY] + cbiO1 (relation type not given)

Genes
- SPD_1609: ABC transporter, substrate-binding protein [K02012]
- SPD_0223: iron(III) ABC transporter, permease protein [K02011]
- SPD_0224: iron(III) ABC transporter, permease protein [K02011]
- SPD_1607: ABC transporter, permease protein [K02011]
- SPD_0225: ABC transporter, ATP-binding protein [K02010; EC 7.2.2.7]
- SPD_1608: ABC transporter ATP-binding protein [K02010; EC 7.2.2.7]
- potD (SPD_1218): spermidine/putrescine ABC transporter, spermidine/putrescine-binding protein [K11069]
- potC (SPD_1219): spermidine/putrescine ABC transporter, permease protein [K11070]
- potH (SPD_1220): spermidine/putrescine ABC transporter, permease protein [K11071]
- potA (SPD_1221): spermidine/putrescine ABC transporter, ATP-binding protein [K11072; EC 7.6.2.11]
- proWX (SPD_1642): choline transporter (glycine betaine transport system permease protein) [K05845, K05846]
- proV (SPD_1643): choline transporter [K05847; EC 7.6.2.9]
- SPD_1409: sugar ABC transporter, ATP-binding protein [K10112; EC 7.5.2.-]
- malX (SPD_1934): maltose/maltodextrin ABC transporter, maltose/maltodextrin-binding protein [K15770]
- malC (SPD_1935): maltodextrin ABC transporter, permease protein [K15771]
- malD (SPD_1936): maltodextrin ABC transporter, permease protein [K15772]
- rafE (SPD_1677): sugar ABC transporter, sugar-binding protein [K10117]
- rafF (SPD_1676): sugar ABC transporter, permease protein [K10118]
- rafG (SPD_1675): sugar ABC transporter, permease protein [K10119]
- SPD_0090: ABC transporter, substrate-binding protein [K17318]
- SPD_0088: ABC transporter, permease protein [K17319]
- SPD_0089: ABC transporter, permease protein [K17320]
- SPD_0739: putative membrane lipoprotein TmpC precursor [K07335]
- SPD_0741: sugar ABC transporter, permease protein, putative [K23535]
- SPD_0742: sugar ABC transporter, permease protein, putative [K23536]
- SPD_0740: sugar ABC transporter, ATP-binding protein [K23537]
- pstS (SPD_1910): phosphate ABC transporter, phosphate-binding protein [K02040]
- SPD_1232: phosphate ABC transporter, phosphate-binding protein, putative [K02040]
- pstC (SPD_1911): phosphate ABC transporter, permease protein PstC [K02037]
- SPD_1231: phosphate ABC transporter, permease protein, putative [K02037]
- pstA (SPD_1912): phosphate ABC transporter, permease protein PstA [K02038]
- SPD_1230: phosphate ABC transporter, permease protein, putative [K02038]
- SPD_1228: phosphate ABC transporter, ATP-binding protein, putative [K02036; EC 7.3.2.1]
- SPD_1229: phosphate ABC transporter, ATP-binding protein, putative [K02036; EC 7.3.2.1]
- pstB (SPD_1913): phosphate ABC transporter, ATP-binding protein [K02036; EC 7.3.2.1]
- SPD_1098: amino acid ABC transporter, amino acid-binding protein/permease protein [K10036, K10037]
- SPD_1099: amino acid ABC transporter, ATP-binding protein [K10038; EC 7.4.2.1]
- SPD_0530: amino acid ABC transporter, amino acid-binding protein [K10039]
- SPD_0529: amino acid ABC transporter, permease protein [K10040]
- SPD_0528: amino acid ABC transporter, permease protein [K10040]
- SPD_0150: ABC transporter, substrate-binding protein [K02424]
- SPD_1290: amino acid ABC transporter, permease protein [K10009]
- SPD_1289: amino acid ABC transporter, ATP-binding protein [K10010; EC 7.4.2.1]
- SPD_1226: amino acid ABC transporter, amino acid-binding protein [K23059]
- SPD_0719: amino acid ABC transporter, permease protein [K17077]
- SPD_0720: amino acid ABC transporter, ATP-binding protein [K23060; EC 7.4.2.1]
- SPD_0412: amino acid ABC transporter, amino acid-binding protein/permease protein [K17073]
- SPD_0411: amino acid ABC transporter, ATP-binding protein [K17076]
- livJ (SPD_0652): branched-chain amino acid ABC transporter, amino acid-binding protein [K01999]
- livH (SPD_0653): branched-chain amino acid ABC transporter, permease protein [K01997]
- livM (SPD_0654): branched-chain amino acid ABC transporter, permease protein [K01998]
- livG (SPD_0655): branched-chain amino acid ABC transporter, ATP-binding protein [K01995]
- livF (SPD_0656): branched-chain amino acid ABC transporter, ATP-binding protein [K01996]
- SPD_0151: lipoprotein [K02073]
- SPD_0154: ABC transporter, permease protein, putative [K02072]
- SPD_0153: ABC transporter, ATP-binding protein [K02071]
- aliB (SPD_1357): oligopeptide ABC transporter, oligopeptide-binding protein AliB [K15580]
- amiA (SPD_1671): oligopeptide ABC transporter, oligopeptide-binding protein AmiA [K15580]
- amiC (SPD_1670): oligopeptide ABC transporter, permease protein AmiC [K15581]
- amiD (SPD_1669): oligopeptide ABC transporter, permease protein AmiD [K15582]
- amiE (SPD_1668): oligopeptide ABC transporter, ATP-binding protein AmiE [K15583]
- amiF (SPD_1667): oligopeptide ABC transporter, ATP-binding protein AmiF [K10823]
- SPD_0915: iron-compound ABC transporter, iron compound-binding protein [K25286]
- SPD_0916: iron-compound ABC transporter, permease protein [K23186]
- SPD_0917: iron-compound ABC transporter, permease protein [K23187]
- SPD_0918: iron-compound ABC transporter, ATP-binding protein [K23188; EC 7.2.2.17, 7.2.2.-]
- lmb (SPD_0888): adhesion lipoprotein [K09815]
- adcA (SPD_1997): zinc ABC transporter, zinc-binding lipoprotein [K09815]
- adcB (SPD_1998): zinc ABC transporter, permease protein [K09816]
- adcC (SPD_1999): zinc ABC transporter, ATP-binding protein [K09817; EC 7.2.2.20]
- SPD_1463: ABC transporter, substrate binding lipoprotein [K19971]
- psaC (SPD_1462): manganese ABC transporter, permease protein, putative [K19972]
- psaB (SPD_1461): manganese ABC transporter, ATP-binding protein [K10830; EC 7.2.2.5]
- SPD_0684: biotin synthase (BioY family protein), putative [K03523]
- SPD_0435: membrane protein, putative [K16785]
- SPD_2046: cobalt ABC transporter, permease protein [K16785]
- SPD_0627: membrane protein, putative [K16785]
- SPD_1266: membrane protein, putative [K16785]
- cbiO2 (SPD_2048): cobalt ABC transporter, ATP-binding protein CbiO2 [K16786; EC 7.-.-.-]
- cbiO1 (SPD_2047): cobalt ABC transporter, ATP-binding protein CbiO1 [K16787; EC 7.-.-.-]
- SPD_0805: transporter, permease protein, putative [K19084]
- SPD_0804: ABC transporter, ATP-binding protein [K19083]
- ftsX (SPD_0660): cell division ABC transporter, permease protein FtsX [K09811]
- ftsE (SPD_0659): cell division ATP-binding protein FtsE [K09812]
- SPD_1263: ABC transporter, ATP-binding/permease protein [K14698; EC 7.-.-.-]
- SPD_1264: ABC transporter, ATP-binding protein [K14699; EC 7.-.-.-]
- SPD_1622: ABC transporter, ATP-binding/permease protein [K18889]
- SPD_1621: ABC transporter, ATP-binding/permease protein [K18890]
- SPD_1902: ABC transporter, ATP-binding/permease protein [K18891]
- SPD_1900: ABC transporter, ATP-binding/permease protein [K18892]
- SPD_1192: ABC transporter, ATP-binding/permease protein [K18887]
- SPD_1191: ABC transporter, ATP-binding/permease protein [K18888]
- comA (SPD_0049): competence factor transporting ATP-binding/permease protein ComA [K12292; EC 3.4.22.-]
